AGORA2 Salmonella enterica subsp enterica serovar Agona str 68 U 05: Steroid metabolism
Organism: Salmonella enterica subsp enterica serovar Agona str 68 U 05
4 reactions and 6 genes.

1. 3alpha,7alpha,24-trihydroxy-5beta-cholestanoyl-CoA oxidoreductase (NAD) (CE5166OR)
   25(S)-trihydroxycoprostanoyl-CoA + NAD+ <=> 3a,7a-Dihydroxy-5b-24-oxocholestanoyl-CoA + H+ + NADH  (cytosol)
   Genes: SA68_RS22185 or SA68_RS25050

2. cholesterol ester acylhydrolase (CHEAH)
   H2O + cholesterol ester <=> R total 2 position + cholesterol + H+  (cytosol)
   Genes: WP_000210991.1

3. 11-Deoxycorticosterone ketol-isomerase (DOCTNKI)
   11-deoxycorticosterone <=> 20-Hydroxy-3-oxopregn-4-en-21-al  (cytosol)
   Genes: WP_000724126.1 or SA68_RS07730

4. Steryl-Sulfatase (STS1), EC 3.1.6.2
   3beta-hydroxyandrost-5-en-17-one 3-sulfate(1-) + H2O => 3beta-hydroxyandrost-5-en-17-one + H+ + sulfate  (cytosol)
   Genes: SA68_RS08945